One subsystem of Lactobacillus crispatus DSM 20584 = JCM 1185 (Tjmoutinho/Lactobacillus), a genome-scale metabolic model of Lactobacillus crispatus DSM 20584 = JCM 1185 = ATCC 33820: 4 reactions and 2 genes.
The model file names no subsystems; reactions are grouped by the subsystem or pathway that their identifiers have in BiGG, VMH, KEGG or MetaCyc, so a group may be only a fragment of its pathway.

1. chenodeoxycholoyltaurine amidohydrolase, EC 3.5.1.24, 3.5.1.74
   H2O + Taurochenodeoxycholate <=> Taurine + Chenodiol  (cytosol)
   Genes: 1423736_._3_._peg_._84 or 1423736_._3_._peg_._85

2. Taurocholate amidohydrolase, EC 3.5.1.24
   H2O + Taurocholate <=> Taurine + Cholate  (cytosol)
   Genes: 1423736_._3_._peg_._84 or 1423736_._3_._peg_._85

3. Glycocholate amidohydrolase, EC 3.5.1.24
   H2O + Glycocholate <=> Glycine + Cholate  (cytosol)
   Genes: 1423736_._3_._peg_._84 or 1423736_._3_._peg_._85

4. Glycochenodeoxycholate amidohydrolase, EC 3.5.1.24
   H2O + Glycochenodeoxycholate <=> Glycine + Chenodiol  (cytosol)
   Genes: 1423736_._3_._peg_._84 or 1423736_._3_._peg_._85

Subsystem: Primary bile acid biosynthesis